CoA synthesis in Klebsiella pneumoniae UHKPC22
Subsystem of AGORA2 Klebsiella pneumoniae UHKPC22, a genome-scale metabolic model of Klebsiella pneumoniae UHKPC22, version 2.01. It holds 13 reactions and 12 genes.
Reactions are grouped by the subsystem they have in other AGORA2 strains.

1. ATP:Pantothenate 4-Phosphotransferase, EC 2.7.1.33
   ATP + pantetheine ⇌ ADP + H+ + Pantetheine 4-phosphate  (cytoplasm)
   Genes: 1284820.3.554_7.peg

2. Phosphopantetheine Adenylyltransferase (Ec 2.7.7.3)
   ATP + H+ + Pantetheine 4-phosphate → Dephospho-CoA + Diphosphate  (cytoplasm)
   Genes: 1284820.3.74_15.peg

3. Dephospho Coenzyme A Kinase, EC 2.7.1.24
   ATP + Dephospho-CoA → ADP + CoA + H+  (cytoplasm)
   Genes: 1284820.3.305_12.peg

4. 2 dehydropantoate formaldehyde lyase 3 methyl 2 oxobutanoate forming
   2-Dehydropantoate ⇌ 3-methyl-2-oxobutanoate + formaldehyde  (cytoplasm)
   Genes: HK38_RS16235

5. 3-methyl-2-oxobutanoate hydroxymethyltransferase, EC 2.1.2.11
   3-methyl-2-oxobutanoate + H2O + 5,10-Methylenetetrahydrofolate → 2-Dehydropantoate + 5,6,7,8-Tetrahydrofolate  (cytoplasm)
   Genes: 1284820.3.251.peg

6. 2-dehydropantoate 2-reductase, EC 1.1.1.169
   2-Dehydropantoate + H+ + NADPH → NADP+ + (R)-Pantoate  (cytoplasm)
   Genes: 1284820.3.3684.peg or 1284820.3.4643.peg

7. pantothenate synthase, EC 6.3.2.1
   beta-alanine + ATP + (R)-Pantoate → AMP + H+ + (R)-Pantothenate + Diphosphate  (cytoplasm)
   Genes: 1284820.3.252.peg

8. Pantothenate Kinase, EC 2.7.1.33
   ATP + (R)-Pantothenate → D-4-Phosphopantothenate + ADP + H+  (cytoplasm)
   Genes: 1284820.3.554_7.peg

9. Phosphopantothenate-Cysteine Ligase, EC 6.3.2.-, 6.3.2.5
   D-4-Phosphopantothenate + ATP + L-cysteine → N-((R)-4-Phosphopantothenoyl)-L-cysteine + AMP + H+ + Diphosphate  (cytoplasm)
   Genes: HK38_RS26730

10. Phosphopantothenoylcysteine Decarboxylase, EC 4.1.1.36
   N-((R)-4-Phosphopantothenoyl)-L-cysteine + H+ → CO2 + Pantetheine 4-phosphate  (cytoplasm)
   Genes: 1284820.3.69.peg

11. (R)-4-Phosphopantothenate:L-Cysteine Ligase Ec:6.3.2.5
   D-4-Phosphopantothenate + CTP + L-cysteine → N-((R)-4-Phosphopantothenoyl)-L-cysteine + CMP + H+ + Diphosphate  (cytoplasm)
   Genes: 1284820.3.69.peg

12. acyl-carrier protein synthase, EC 2.7.8.7
   apoprotein + CoA → acyl carrier protein + H+ + adenosine 3,5-bismonophosphate(4-)  (cytoplasm)
   Genes: HK38_RS08560

13. [acyl-carrier-protein] phosphodiesterase, EC 3.1.4.14
   acyl carrier protein + H2O → apoprotein + H+ + Pantetheine 4-phosphate  (cytoplasm)
   Genes: HK38_RS04385